Streptomycin biosynthesis in Lactiplantibacillus plantarum subsp. plantarum
Subsystem of Lactobacillus plantarum subsp. plantarum ST-III (Tjmoutinho/Lactobacillus), a genome-scale metabolic model of Lactiplantibacillus plantarum subsp. plantarum. It holds 4 reactions and 5 genes.
The model file names no subsystems; reactions are grouped by the subsystem or pathway that their identifiers have in BiGG, VMH, KEGG or MetaCyc, so a group may be only a fragment of its pathway.

- dTDPglucose -> H2O + dTDP-4-oxo-6-deoxy-D-glucose in the cytosol. dTDPglucose 4,6-hydro-lyase (EC 4.2.1.46), encoded by 889932_._4_._peg_._974.
- H2O + Inositol 3-phosphate -> Phosphate + L-Inositol in the cytosol. 1D-myo-Inositol 3-phosphate phosphohydrolase (EC 3.1.3.25), encoded by 889932_._4_._peg_._1807.
- ATP + Streptomycin <-> ADP + Streptomycin 6-phosphate in the cytosol. ATP:streptomycin 6-phosphotransferase (EC 2.7.1.72), encoded by 889932_._4_._peg_._1097 or 889932_._4_._peg_._823.
- ATP + D-Glucose <-> ADP + H+ + D-glucose-6-phosphate in the cytosol. ATP:D-glucose 6-phosphotransferase (EC 2.7.1.1, 2.7.1.2), encoded by 889932_._4_._peg_._1274.